One subsystem of Path2Models BMID000000142103, a genome-scale metabolic model of Pasteurella multocida subsp. multocida str. 3480: 20 reactions and 19 genes.
The model assigns no subsystems; reactions are grouped by the KEGG pathway of their KEGG reaction, so a group may be only a fragment of its pathway. Arrows are two-way because the pipeline did not curate directions.

1. ATP:L-aspartate 4-phosphotransferase, EC 2.7.2.4
   ATP + L-aspartate(1-) <=> 4-phosphonato-L-aspartic acid(2-) + ADP  (intracellular)
   Genes: NT08PM_0313 or NT08PM_1223

2. L-Aspartate-4-semialdehyde:NADP+ oxidoreductase (phosphorylating), EC 1.2.1.11
   H(+) + 4-phosphonato-L-aspartic acid(2-) + NADPH <=> L-aspartate 4-semialdehyde + NADP(+) + phosphate  (intracellular)
   Genes: NT08PM_1969

3. L-Homoserine:NAD+ oxidoreductase, EC 1.1.1.3
   H(+) + NADH(2-) + L-aspartate 4-semialdehyde <=> L-homoserine zwitterion + NAD(+)  (intracellular)
   Genes: NT08PM_1223

4. ATP:L-homoserine O-phosphotransferase, EC 2.7.1.39
   H(+) + O-phosphonato-L-homoserine(2-) + ADP <=> ATP + L-homoserine zwitterion  (intracellular)
   Genes: NT08PM_1222

5. L-homoserine:NADP+ oxidoreductase, EC 1.1.1.3
   H(+) + L-aspartate 4-semialdehyde + NADPH <=> L-homoserine zwitterion + NADP(+)  (intracellular)
   Genes: NT08PM_1223

6. 3-Phospho-D-glycerate:NAD+ 2-oxidoreductase, EC 1.1.1.95
   H(+) + NADH(2-) + 3-phospho-hydroxypyruvate <=> 3-phospho-D-glycerate + NAD(+)  (intracellular)
   Genes: NT08PM_2006

7. 2-Phospho-D-glycerate 2,3-phosphomutase, EC 5.4.2.1, 5.4.2.4
   3-phospho-D-glycerate <=> 2-phospho-D-glycerate  (intracellular)
   Genes: NT08PM_0664 or NT08PM_1832

8. ATP:(R)-glycerate 3-phosphotransferase, EC 2.7.1.31
   H(+) + 3-phospho-D-glycerate + ADP <=> D-glycerate + ATP  (intracellular)
   Genes: NT08PM_2095

9. dihydrolipoylprotein:NAD+ oxidoreductase, EC 1.8.1.4
   H(+) + NADH(2-) + lipoylprotein <=> dihydrolipoylprotein + NAD(+)  (intracellular)
   Genes: NT08PM_0365

10. S-aminomethyldihydrolipoylprotein:(6S)-tetrahydrofolate aminomethyltransferase (ammonia-forming), EC 2.1.2.10
   NH4(+) + dihydrolipoylprotein + (6R)-5,10-methylenetetrahydrofolate <=> (6S)-5,6,7,8-tetrahydrofolate + S(8)-aminomethyldihydrolipoylprotein  (intracellular)
   Genes: NT08PM_1102

11. 5,10-Methylenetetrahydrofolate:glycine hydroxymethyltransferase, EC 2.1.2.1
   (6R)-5,10-methylenetetrahydrofolate + H2O + glycine <=> L-serine + (6S)-5,6,7,8-tetrahydrofolate  (intracellular)
   Genes: NT08PM_1102

12. O-phospho-L-serine phosphohydrolase, EC 3.1.3.2, 3.1.3.26, 3.1.3.3, 3.1.3.8
   H2O + O-phospho-L-serine <=> L-serine + phosphate  (intracellular)
   Genes: NT08PM_1991

13. L-serine ammonia-lyase, EC 4.2.1.13, 4.3.1.15, 4.3.1.17, 4.3.1.19
   NH4(+) + pyruvate <=> L-serine  (intracellular)
   Genes: NT08PM_1358 or NT08PM_1961

14. CDP-diacylglycerol:L-serine 3-phosphatidyltransferase, EC 2.7.8.8
   H(+) + CMP + 3-sn-phosphatidyl-L-serine <=> a CDP-diacylglycerol + L-serine  (intracellular)
   Genes: NT08PM_1538

15. L-serine hydro-lyase [adding 1-C-(indol-3-yl)glycerol 3-phosphate; L-tryptophan and glyceraldehyde-3-phosphate-forming], EC 4.2.1.20
   H2O + D-glyceraldehyde 3-phosphate + L-tryptophan zwitterion <=> L-serine + (1S,2R)-1-C-(indol-3-yl)glycerol 3-phosphate(2-)  (intracellular)
   Genes: NT08PM_0722 or NT08PM_0723

16. L-Serine:glyoxylate aminotransferase, EC 2.6.1.45
   L-serine + glyoxylate <=> glycine + 3-hydroxypyruvate  (intracellular)
   Genes: NT08PM_1102

17. 3-Phosphoserine:2-oxoglutarate aminotransferase, EC 2.6.1.52
   2-oxoglutarate + O-phospho-L-serine <=> 3-phospho-hydroxypyruvate + L-glutamate  (intracellular)
   Genes: NT08PM_0423

18. L-threonine ammonia-lyase (2-oxobutanoate-forming), EC 4.3.1.19
   NH4(+) + 2-oxobutanoate <=> L-threonine zwitterion  (intracellular)
   Genes: NT08PM_1961

19. O-phospho-L-homoserine phosphate-lyase (adding water;L-threonine-forming), EC 4.2.3.1, 4.2.99.2
   O-phosphonato-L-homoserine(2-) + H2O <=> L-threonine zwitterion + phosphate  (intracellular)
   Genes: NT08PM_1221

20. Trimethylaminoacetate:L-homosysteine S-methyltransferase, EC 2.1.1.5
   homocysteine zwitterion + betaine <=> N,N-dimethylglycine zwitterion + L-methionine zwitterion  (intracellular)
   Genes: NT08PM_0894

Subsystem: Glycine, serine and threonine metabolism